AGORA2 Bacteroides vulgatus ERR2221256: Vitamin B2 metabolism
Organism: Bacteroides vulgatus ERR2221256
12 reactions and 12 genes.

- D-ribulose 5-phosphate(2-) => 3,4-dihydroxy-2-butanone 4-phosphate + Formate + H+ in the cytosol. 3,4-Dihydroxy-2-butanone-4-phosphate synthase (EC 4.1.99.12), encoded by ERR2221256.contigs.RAST.CDS.176 and (ERR2221256.contigs.RAST.CDS.2250 or ERR2221256.contigs.RAST.CDS.176).
- 4-(1-D-Ribitylamino)-5-aminouracil + 3,4-dihydroxy-2-butanone 4-phosphate => 6,7-Dimethyl-8-(1-D-ribityl)lumazine + 2 H2O + phosphate in the cytosol. riboflavin synthase (EC 2.5.1.9), encoded by ERR2221256.contigs.RAST.CDS.4097.
- 2 6,7-Dimethyl-8-(1-D-ribityl)lumazine => 4-(1-D-Ribitylamino)-5-aminouracil + Riboflavin in the cytosol. riboflavin synthase (EC 2.5.1.9), encoded by ERR2221256.contigs.RAST.CDS.4206.
- ATP + Riboflavin => ADP + FMN + H+ in the cytosol. Riboflavin Kinase (EC 2.7.1.26), encoded by ERR2221256.contigs.RAST.CDS.1994 and ERR2221256.contigs.RAST.CDS.1994.
- ATP + FMN + H+ => FAD + Diphosphate in the cytosol. FMN Adenylyltransferase (EC 2.7.7.2), encoded by ERR2221256.contigs.RAST.CDS.1994 and ERR2221256.contigs.RAST.CDS.1994.
- 4 Fe2+ + 4 H+ + O2 => 4 Fe3+ + 2 H2O in the cytosol. Ferroxidase (EC 1.16.3.1), encoded by ERR2221256.contigs.RAST.CDS.2621.
- GTP + 3 H2O => 2,5-Diamino-6-hydroxy-4-(5-phosphoribosylamino)-pyrimidine + Formate + 2 H+ + Diphosphate in the cytosol. GTP cyclohydrolase II (EC 3.5.4.25), encoded by ERR2221256.contigs.RAST.CDS.176.
- 2,5-Diamino-6-hydroxy-4-(5-phosphoribosylamino)-pyrimidine + H2O + H+ => 5-Amino-6-(5-phosphoribosylamino)uracil + Ammonium in the cytosol. diaminohydroxyphosphoribosylaminopyrimidine deaminase (EC 3.5.4.26), encoded by ERR2221256.contigs.RAST.CDS.4034 and ERR2221256.contigs.RAST.CDS.4034.
- 5-Amino-6-(5-phosphoribosylamino)uracil + H+ + NADPH => 5-Amino-6-(5-phosphoribitylamino)uracil + NADP+ in the cytosol. 5-amino-6-(5-phosphoribosylamino)uracil reductase (EC 1.1.1.193), encoded by ERR2221256.contigs.RAST.CDS.4034.
- 5-Amino-6-(5-phosphoribitylamino)uracil + H2O => 4-(1-D-Ribitylamino)-5-aminouracil + phosphate in the cytosol. pyrimidine phosphatase (EC 3.1.3.-), no gene assigned.
- ATP + GTP => AMP + Guanosine 3-diphosphate 5-triphosphate + H+ in the cytosol. GTP diphosphokinase (EC 2.7.6.5), encoded by ERR2221256.contigs.RAST.CDS.4250 or ERR2221256.contigs.RAST.CDS.1252.
- H2O + NMN => phosphate + N-Ribosylnicotinamide in the cytosol. 5-Nucleotidase (dTMP) (EC 3.1.3.35, 3.1.3.5, 3.1.3.89), encoded by ERR2221256.contigs.RAST.CDS.1654 or ERR2221256.contigs.RAST.CDS.4211 or ERR2221256.contigs.RAST.CDS.1655.